C5-BRANCHED DIBASIC ACID METABOLISM in an organism or community that the file does not name
Subsystem of reduced_model_S27 (LewisLabUCSD/iCHO3K), a genome-scale metabolic model of an organism or community that the file does not name. It holds 6 reactions and 4 genes.

1. Itaconate--CoA ligase (GDP-forming), mitochondrial, EC 6.2.1.4
   CoA + gtp c10h12n5o14p3 + itaconate c5h4o4 ⇌ phosphate + gdp c10h12n5o11p2 + itaconyl coa c26h35n7o19p3s  (mitochondrion)
   Genes: Suclg1 and Suclg2

2. L-Citramalyl-CoA hydro-lyase, mitochondrial, EC 4.2.1.56
   h2o + itaconyl coa c26h35n7o19p3s ⇌ (3s)-citramalyl-coa(5-); 2-hydroxy-2-methyl-butanedioyl - coa  (mitochondrion)
   Genes: Clybl

3. L-Citramalyl-CoA pyruvate-lyase, EC 4.1.3.25
   (3s)-citramalyl-coa(5-); 2-hydroxy-2-methyl-butanedioyl - coa → pyruvate + acetyl-coa  (mitochondrion)
   Genes: Clybl

4. Itaconate--CoA ligase (ADP-forming), mitochondrial, EC 6.2.1.5
   CoA + atp c10h12n5o13p3 + itaconate c5h4o4 ⇌ adp c10h12n5o10p2 + phosphate + itaconyl coa c26h35n7o19p3s  (mitochondrion)
   Genes: Suclg1 and Sucla2

5. mesaconate--CoA ligase (ADP-forming), mitochondrial
   CoA + atp c10h12n5o13p3 + mesaconate;(e)-2-methyl-2-butenedioic acid ⇌ adp c10h12n5o10p2 + phosphate + mesaconyl-coa  (mitochondrion)
   Genes: Suclg1 and Sucla2

6. mesaconate--CoA ligase (GDP-forming)
   CoA + gtp c10h12n5o14p3 + mesaconate;(e)-2-methyl-2-butenedioic acid ⇌ phosphate + gdp c10h12n5o11p2 + mesaconyl-coa  (mitochondrion)
   Genes: Suclg1 and Suclg2

Genes: Clybl, Suclg1, Suclg2, Sucla2